One subsystem of Lreu_SD2112 (Lactobacillus_reuteri_MM41A_GEM), a genome-scale metabolic model of Limosilactobacillus reuteri: 15 reactions and 13 genes.
The model file names no subsystems; reactions are grouped by the subsystem or pathway that their identifiers have in BiGG, VMH, KEGG or MetaCyc, so a group may be only a fragment of its pathway.

- 3-Methyl-2-oxobutanoate + H+ + Nicotinamide adenine dinucleotide - reduced <=> 2 hydroxy 3 methyl butanoate + Nicotinamide adenine dinucleotide in the cytosol. 2 hydroxy 3 methylbutanoate dehydrogenase, encoded by HMPREF0538_RS07130.
- (S)-3-Methyl-2-oxopentanoate + H+ + Nicotinamide adenine dinucleotide - reduced <=> 2 hydroxy 3 methyl pentanoate + Nicotinamide adenine dinucleotide in the cytosol. 2 hydroxy 3 methylpentanoate dehydrogenase, encoded by HMPREF0538_RS07130.
- 4-Methyl-2-oxopentanoate + H+ + Nicotinamide adenine dinucleotide - reduced <=> L 2 hydroxyisocaproate + Nicotinamide adenine dinucleotide in the cytosol. L 2 hydroxyisocaproate dehydrogenase, encoded by (HMPREF0538_RS07130 or (HMPREF0538_RS06730 or lp_2349_missing or lp_0350_missing)) or (HMPREF0538_RS05455 or HMPREF0538_RS02040 or HMPREF0538_RS06730).
- 2-Oxoglutarate [cytosol] + H+ [cytosol] + N6 Acetyl LL 2 6 diaminoheptanedioate [cytosol] <=> N Acetyl L 2 amino 6 oxopimelate [default] + L-Glutamate [cytosol]. acetyldiaminopimelate transaminase, encoded by HMPREF0538_RS09980.
- 4-Hydroxy-L-glutamate + 2-Oxoglutarate <=> D-4-Hydroxy-2-oxoglutarate + L-Glutamate in the cytosol. aspartate transaminase, encoded by HMPREF0538_RS07680.
- 2-Oxoglutarate + L-Cysteine <=> L-Glutamate + Mercaptopyruvate in the cytosol. aspartate transaminase, encoded by HMPREF0538_RS07680.
- N2-Acetyl-L-ornithine + L-Glutamate <=> N-Acetyl-L-glutamate + L Ornithine in the cytosol. ornithine transacetylase (EC 2.3.1.35), encoded by HMPREF0538_RS06755 or HMPREF0538_RS04360.
- 2-Methylbutanoyl-CoA + Phosphate => 2 methylbutanoyl p + Coenzyme A in the cytosol. 2 oxobutanoyl coa phosphotransacetylation, encoded by HMPREF0538_RS07975.
- 2 methylbutanoyl p + ADP => 2 methyl butanoic acid + ATP in the cytosol. 2 methylbutanoyl p acyl kinase, encoded by LLMG_RS11480_missing or HMPREF0538_RS08815.
- 2 methyl butanoic acid [cytosol] + H+ [cytosol] <=> 2 methyl butanoic acid [extracellular space] + H+ [extracellular space]. 2 methylbutanoic acid transport H symport, no gene assigned.
- Isovaleryl-CoA + Phosphate => Coenzyme A + Isovaleryl phosphate in the cytosol. Isovaleryl coa phosphotransacetylation, encoded by HMPREF0538_RS07975.
- ADP + Isovaleryl phosphate => 3 methylbutanoic acid + ATP in the cytosol. Isovaleryl p acyl kinase, encoded by LLMG_RS11480_missing or HMPREF0538_RS08815.
- Isobutyryl-CoA + Phosphate => Coenzyme A + Isobutyryl phosphate in the cytosol. Isobutyryl phosphotransacetylase, encoded by HMPREF0538_RS07975.
- ADP + Isobutyryl phosphate => 2 methylpropanoic acid + ATP in the cytosol. Isobutyryl p acyl kinase, encoded by LLMG_RS11480_missing or HMPREF0538_RS08815.
- 2 methylpropanoic acid [cytosol] + H+ [cytosol] <=> 2 methylpropanoic acid [extracellular space] + H+ [extracellular space]. 2 methylpropanoic acid transport H symport, no gene assigned.

Subsystem: Amino Acid Metabolism